# Cardiolipin Biosynthesis CL(20:3(11Z,14Z,17Z)/20:5(5Z,8Z,11Z,14Z,17Z)/16:0/18:1(9Z)) (SMP0337615)

Organism: Mus musculus
Category: Metabolite Pathway / Metabolic

## Reactions among these elements
1. Dihydroxyacetone phosphate + NADH => Glycerol 3-phosphate + NAD; enzyme: Glycerol-3-phosphate dehydrogenase [NAD(+)], cytoplasmic (Gpd1)

## Proteins
Glycerol-3-phosphate dehydrogenase [NAD(+)], cytoplasmic (Gpd1, P13707); Glycerol-3-phosphate dehydrogenase [NAD(+)], cytoplasmic (Gpd1, Q5DTS5); 1-Acyl-sn-glycerol-3-phosphate acyltransferase epsilon (Agpat5, Q9D1E8); 1-acyl-sn-glycerol-3-phosphate acyltransferase epsilon (Agpat5, Q8CGN6); Phosphatidate cytidylyltransferase 2 (Cds2, Q99L43); Phosphatidate cytidylyltransferase 2 (Cds2, Q6NSU1); CDP-diacylglycerol--glycerol-3-phosphate 3-phosphatidyltransferase, mitochondrial (Pgs1, Q8BHF7); CDP-diacylglycerol--glycerol-3-phosphate 3-phosphatidyltransferase, mitochondrial (Pgs1, Q8R4R7); Phosphatidylglycerophosphatase and protein-tyrosine phosphatase 1 (Ptpmt1, Q66GT5); Phosphatidylglycerophosphatase and protein-tyrosine phosphatase 1 (Ptpmt1, Q9D622); Glycerol-3-phosphate acyltransferase; Cardiolipin synthase

## Genes in the diagram
Gpam, Crls1

## Metabolites
CDP-DG(16:0/18:1(9Z)); Coenzyme A; Cytidine monophosphate; Cytidine triphosphate; Dihydroxyacetone phosphate; Eicosapentaenoyl-CoA; Eicosatrienoyl-CoA; Glycerol 3-phosphate; Hydrogen Ion; NAD; NADH; PG(16:0/16:0); Phosphate; Pyrophosphate; Water

## Summary
Cardiolipin (CL) is an important component of the inner mitochondrial membrane where it constitutes about 20% of the total lipid composition. It is essential for the optimal function of numerous enzymes that are involved in mitochondrial energy metabolism (Wikipedia). Cardiolipin biosynthesis occurs mainly in the mitochondria, but there also exists an alternative synthesis route for CDP-diacylglycerol that takes place in the endoplasmic reticulum. This second route may supplement this pathway. All membrane-localized enzymes are coloured dark green in the image. First, dihydroxyacetone phosphate (or glycerone phosphate) from glycolysis is used by the cytosolic enzyme glycerol-3-phosphate dehydrogenase [NAD(+)] to synthesize sn-glycerol 3-phosphate. Second, the mitochondrial outer membrane enzyme glycerol-3-phosphate acyltransferase esterifies an acyl-group to the sn-1 position of sn-glycerol 3-phosphate to form 1-acyl-sn-glycerol 3-phosphate (lysophosphatidic acid or LPA). Third, the enzyme 1-acyl-sn-glycerol-3-phosphate acyltransferase converts LPA into phosphatidic acid (PA or 1,2-diacyl-sn-glycerol 3-phosphate) by esterifying an acyl-group to the sn-2 position of the glycerol backbone. PA is then transferred to the inner mitochondrial membrane to continue cardiolipin synthesis. Fourth, magnesium-dependent phosphatidate cytidylyltransferase catalyzes the conversion of PA into CDP-diacylglycerol. Fifth, CDP-diacylglycerol--glycerol-3-phosphate 3-phosphatidyltransferase synthesizes phosphatidylglycerophosphate (PGP). Sixth, phosphatidylglycerophosphatase and protein-tyrosine phosphatase dephosphorylates PGP to form phosphatidylglycerol (PG). Last, cardiolipin synthase catalyzes the synthesis of cardiolipin by transferring a phosphatidyl group from a second CDP-diacylglycerol to PG. It requires a divalent metal cation cofactor.

## References
PMID 3027100, PMID 3755721, PMID 3015943, PMID 1721057, PMID 16682971, PMID 16141072